One subsystem of AGORA 1.03 Clostridium symbiosum WAL-14163, a genome-scale metabolic model of Clostridium symbiosum WAL-14163: 5 reactions and 6 genes.

- D-Glycero-D-manno-heptose 1,7-bisphosphate + Water -> D-Glycero-D-manno-heptose 1-phosphate + hydrogenphosphate in the cytosol. D-glycero-D-manno-heptose 1,7-bisphosphate phosphatase, encoded by 742740.3.peg.127.
- CTP + 3-Deoxy-D-manno-2-octulosonate -> CMP-3-deoxy-D-manno-octulosonate + Diphosphate in the cytosol. 3-deoxy-manno-octulosonate cytidylyltransferase (EC 2.7.7.38), encoded by 742740.3.peg.3026.
- Sedoheptulose 7-phosphate <-> D-Glycero-D-manno-heptose 7-phosphate in the cytosol. sedoheptulose 7-phosphate isomerase (reversible), encoded by 742740.3.peg.125.
- dTDP-4-dehydro-6-deoxy-L-mannose(2-) + proton + Nicotinamide adenine dinucleotide phosphate - reduced <-> dTDP-L-rhamnose + Nicotinamide adenine dinucleotide phosphate in the cytosol. dTDP-4-dehydrorhamnose reductase, reversible, encoded by 742740.3.peg.1389 or 742740.3.peg.3741.
- (R)-3-Hydroxytetradecanoyl-[acyl-carrier protein] + UDP-3-O-(3-hydroxytetradecanoyl)-D-glucosamine -> acyl carrier protein + proton + UDP-2,3-bis(3-hydroxytetradecanoyl)glucosamine in the cytosol. UDP-3-O-(3-hydroxymyristoyl)glucosamine acyltransferase (EC 2.3.1.191), encoded by 742740.3.peg.3600.

Genes: 742740.3.peg.127, 742740.3.peg.3026, 742740.3.peg.125, 742740.3.peg.1389, 742740.3.peg.3741, 742740.3.peg.3600

Subsystem: Lipopolysaccharide biosynthesis